Base excision repair - Bacillus mycoides ATCC 6462
KEGG pathway bmyo03410
Organism: Bacillus mycoides ATCC 6462 (Prokaryotes > Bacteria > Bacilli > Bacillus)
Derived from the reference map by orthology, which does not show that the pathway is active here.
Class: Genetic Information Processing > Replication and repair

Genes
* xth (BG05_2287): exodeoxyribonuclease III [K01142; EC 3.1.11.2]
* BG05_1733: putative endonuclease 4 [K01151; EC 3.1.21.2]
* alkA (BG05_2284): DNA-3-methyladenine glycosylase [K01247; EC 3.2.2.21]
* BG05_42: hhH-GPD superbase excision DNA repair family protein [K01247; EC 3.2.2.21]
* ligA (BG05_162): DNA ligase, NAD-dependent [K01972; EC 6.5.1.2]
* polA (BG05_1454): DNA polymerase I [K02335; EC 2.7.7.7]
* mutY (BG05_8): A/G-specific adenine glycosylase [K03575; EC 3.2.2.31]
* ung (BG05_610): uracil-DNA glycosylase [K03648; EC 3.2.2.27]
* BG05_5037: DNA-3-methyladenine glycosylase family protein [K03652; EC 3.2.2.21]
* recJ (BG05_1618): single-stranded-DNA-specific exonuclease [K07462; EC 3.1.-.-]
* mutM (BG05_1455): DNA-formamidopyrimidine glycosylase [K10563; EC 3.2.2.23, 4.2.99.18]
* nth (BG05_4344): endonuclease III [K10773; EC 3.2.2.-, 4.2.99.18]
* BG05_4361: uracil DNA glycosylase superfamily protein [K21929; EC 3.2.2.27]
